# Biosynthesis of nucleotide sugars - Pseudomonas sp. Os17
KEGG pathway psos01250
Organism: Pseudomonas sp. Os17 (Prokaryotes > Bacteria > other Gammaproteobacteria > Pseudomonas)
Genes are placed on KEGG's reference pathway by orthology. The organism may not use every step.
Class: Pathway map

[UDP-MurNAc biosynthesis, Fru-6P => UDP-MurNAc (module M00995, complete in this genome)]
1) D-Fructose 6-phosphate => D-Glucosamine 6-phosphate. L-Glutamine + D-Fructose 6-phosphate <=> L-Glutamate + D-Glucosamine 6-phosphate (R00768, EC 2.6.1.16). Catalysed by glutamine---fructose-6-phosphate transaminase (isomerizing): POS17_1077, glmS (POS17_6173).
2) D-Glucosamine 6-phosphate => alpha-D-Glucosamine 1-phosphate. alpha-D-Glucosamine 1-phosphate <=> D-Glucosamine 6-phosphate (R02060, EC 5.4.2.10). Catalysed by phosphoglucosamine mutase: glmM (POS17_0839).
3) alpha-D-Glucosamine 1-phosphate => N-Acetyl-alpha-D-glucosamine 1-phosphate. Acetyl-CoA + alpha-D-Glucosamine 1-phosphate <=> CoA + N-Acetyl-alpha-D-glucosamine 1-phosphate (R05332, EC 2.3.1.157). Catalysed by bifunctional UDP-N-acetylglucosamine pyrophosphorylase / glucosamine-1-phosphate N-acetyltransferase: glmU (POS17_6175).
4) N-Acetyl-alpha-D-glucosamine 1-phosphate => UDP-N-acetyl-alpha-D-glucosamine. UTP + N-Acetyl-alpha-D-glucosamine 1-phosphate <=> Diphosphate + UDP-N-acetyl-alpha-D-glucosamine (R00416, EC 2.7.7.23). Catalysed by bifunctional UDP-N-acetylglucosamine pyrophosphorylase / glucosamine-1-phosphate N-acetyltransferase: glmU.
5) UDP-N-acetyl-alpha-D-glucosamine => UDP-N-acetyl-3-(1-carboxyvinyl)-D-glucosamine. Phosphoenolpyruvate + UDP-N-acetyl-alpha-D-glucosamine <=> UDP-N-acetyl-3-(1-carboxyvinyl)-D-glucosamine + Orthophosphate (R00660, EC 2.5.1.7). Catalysed by UDP-N-acetylglucosamine 1-carboxyvinyltransferase: POS17_0933.
6) UDP-N-acetyl-3-(1-carboxyvinyl)-D-glucosamine => UDP-N-acetylmuramate. UDP-N-acetylmuramate + NAD+ <=> UDP-N-acetyl-3-(1-carboxyvinyl)-D-glucosamine + NADH + H+ (R03191, EC 1.3.1.98). Catalysed by UDP-N-acetylmuramate dehydrogenase: murB (POS17_1796). Alternatively: UDP-N-acetylmuramate + NADP+ <=> UDP-N-acetyl-3-(1-carboxyvinyl)-D-glucosamine + NADPH + H+ (R03192, EC 1.3.1.98). Catalysed by UDP-N-acetylmuramate dehydrogenase: murB.

[CMP-KDO biosynthesis, ribulose-5P => CMP-KDO (module M00063, complete in this genome)]
1) D-Ribulose 5-phosphate => D-Arabinose 5-phosphate. D-Arabinose 5-phosphate <=> D-Ribulose 5-phosphate (R01530, EC 5.3.1.13). Catalysed by arabinose-5-phosphate isomerase: POS17_0926.
2) D-Arabinose 5-phosphate => 3-Deoxy-D-manno-octulosonate 8-phosphate. 3-Deoxy-D-manno-octulosonate 8-phosphate + Orthophosphate <=> Phosphoenolpyruvate + D-Arabinose 5-phosphate + H2O (R03254, EC 2.5.1.55). Catalysed by 2-dehydro-3-deoxyphosphooctonate aldolase (KDO 8-P synthase): POS17_1200.
3) 3-Deoxy-D-manno-octulosonate 8-phosphate => 3-Deoxy-D-manno-octulosonate. 3-Deoxy-D-manno-octulosonate 8-phosphate + H2O <=> 3-Deoxy-D-manno-octulosonate + Orthophosphate (R03350, EC 3.1.3.45). Catalysed by 3-deoxy-D-manno-octulosonate 8-phosphate phosphatase (KDO 8-P phosphatase): POS17_0925.
4) 3-Deoxy-D-manno-octulosonate => CMP-3-deoxy-D-manno-octulosonate. CTP + 3-Deoxy-D-manno-octulosonate <=> Diphosphate + CMP-3-deoxy-D-manno-octulosonate (R03351, EC 2.7.7.38). Catalysed by 3-deoxy-manno-octulosonate cytidylyltransferase (CMP-KDO synthetase): POS17_1794.

[Und-P-alpha-L-Ara4N biosynthesis, UDP-Glc => UDP-L-Ara4FN => Und-P-alpha-L-Ara4N (module M00761, complete in this genome)]
1) UDP-glucose => UDP-glucuronate. UDP-glucose + H2O + 2 NAD+ <=> UDP-glucuronate + 2 NADH + 2 H+ (R00286, EC 1.1.1.22). Catalysed by UDPglucose 6-dehydrogenase: POS17_3054, POS17_3083.
2) UDP-glucuronate => UDP-L-Ara4O. UDP-glucuronate + NAD+ <=> UDP-L-Ara4O + CO2 + NADH + H+ (R07658, EC 1.1.1.305). Catalysed by UDP-4-amino-4-deoxy-L-arabinose formyltransferase / UDP-glucuronic acid dehydrogenase (UDP-4-keto-hexauronic acid decarboxylating): POS17_3049.
3) UDP-L-Ara4O => UDP-L-Ara4N. UDP-L-Ara4O + L-Glutamate <=> UDP-L-Ara4N + 2-Oxoglutarate (R07659, EC 2.6.1.87). Catalysed by UDP-4-amino-4-deoxy-L-arabinose-oxoglutarate aminotransferase: arnB (POS17_3047).
4) UDP-L-Ara4N => UDP-L-Ara4FN. 10-Formyltetrahydrofolate + UDP-L-Ara4N <=> Tetrahydrofolate + UDP-L-Ara4FN (R07660, EC 2.1.2.13). Catalysed by UDP-4-amino-4-deoxy-L-arabinose formyltransferase / UDP-glucuronic acid dehydrogenase (UDP-4-keto-hexauronic acid decarboxylating): POS17_3049.
5) UDP-L-Ara4FN => Undecaprenyl phosphate alpha-L-Ara4FN. UDP-L-Ara4FN + di-trans,poly-cis-Undecaprenyl phosphate <=> Undecaprenyl phosphate alpha-L-Ara4FN + UDP (R07661, EC 2.4.2.53). Catalysed by undecaprenyl-phosphate 4-deoxy-4-formamido-L-arabinose transferase: POS17_3048.
6) Undecaprenyl phosphate alpha-L-Ara4FN => Undecaprenyl phosphate alpha-L-Ara4N. Undecaprenyl phosphate alpha-L-Ara4FN + H2O <=> Undecaprenyl phosphate alpha-L-Ara4N + Formate (R07662, EC 3.5.1.-). Catalysed by undecaprenyl phosphate-alpha-L-ara4FN deformylase: POS17_3050.

[dTDP-L-Rha biosynthesis, Glc-1P => dTDP-L-Rha (module M00793, complete in this genome)]
1) D-Glucose 1-phosphate => dTDP-glucose. dTTP + D-Glucose 1-phosphate <=> Diphosphate + dTDP-glucose (R02328, EC 2.7.7.24). Catalysed by glucose-1-phosphate thymidylyltransferase: rfbA1 (POS17_0311).
2) dTDP-glucose => dTDP-4-oxo-6-deoxy-D-glucose. dTDP-glucose <=> dTDP-4-oxo-6-deoxy-D-glucose + H2O (R06513, EC 4.2.1.46). Catalysed by dTDP-glucose 4,6-dehydratase: rfbB (POS17_0312).
3) dTDP-4-oxo-6-deoxy-D-glucose <=> dTDP-4-dehydro-beta-L-rhamnose (R06514, EC 5.1.3.13). Catalysed by dTDP-4-dehydrorhamnose 3,5-epimerase: POS17_0310, rfbC (POS17_1645).
4) dTDP-4-dehydro-beta-L-rhamnose => dTDP-L-rhamnose. dTDP-L-rhamnose + NADP+ <=> dTDP-4-dehydro-beta-L-rhamnose + NADPH + H+ (R02777, EC 1.1.1.133). Catalysed by dTDP-4-dehydrorhamnose reductase: rfbD (POS17_0309), POS17_4984, POS17_5483.

[UDP-MurNAc biosynthesis, anhMurNAc => UDP-MurNAc (module M00996, complete in this genome)]
1) 1,6-Anhydro-N-acetyl-beta-muramate => N-Acetylmuramic acid 6-phosphate. ATP + 1,6-Anhydro-N-acetyl-beta-muramate + H2O <=> ADP + N-Acetylmuramic acid 6-phosphate (R12755, EC 2.7.1.170). Catalysed by anhydro-N-acetylmuramic acid kinase: anmK (POS17_5549).
2) N-Acetylmuramic acid 6-phosphate => N-Acetylmuramate. N-Acetylmuramic acid 6-phosphate + H2O <=> N-Acetylmuramate + Orthophosphate (R11785, EC 3.1.3.105). Catalysed by N-acetyl-D-muramate 6-phosphate phosphatase: POS17_4394.
3) N-Acetylmuramate => N-Acetylmuramic acid alpha-1-phosphate. N-Acetylmuramate + ATP <=> N-Acetylmuramic acid alpha-1-phosphate + ADP (R11024, EC 2.7.1.221). Catalysed by N-acetylmuramate 1-kinase: POS17_5577.
4) N-Acetylmuramic acid alpha-1-phosphate => UDP-N-acetylmuramate. N-Acetylmuramic acid alpha-1-phosphate + UTP <=> UDP-N-acetylmuramate + Diphosphate (R11025, EC 2.7.7.99). Catalysed by N-acetyl-alpha-D-muramate 1-phosphate uridylyltransferase: POS17_5576.

[UDP-Glc biosynthesis, Glc => UDP-Glc (module M00549, complete in this genome)]
1) alpha-D-Glucose => alpha-D-Glucose 6-phosphate. ATP + alpha-D-Glucose <=> ADP + alpha-D-Glucose 6-phosphate (R01786, EC 2.7.1.2). Catalysed by glucokinase: glk (POS17_4688).
2) alpha-D-Glucose 6-phosphate => D-Glucose 1-phosphate. D-Glucose 1-phosphate <=> alpha-D-Glucose 6-phosphate (R00959, EC 5.4.2.2). Catalysed by phosphoglucomutase: POS17_2845; phosphomannomutase / phosphoglucomutase: POS17_6011.
3) D-Glucose 1-phosphate => UDP-glucose. UTP + D-Glucose 1-phosphate <=> Diphosphate + UDP-glucose (R00289, EC 2.7.7.9). Catalysed by UTP--glucose-1-phosphate uridylyltransferase: POS17_3380.

[UDP-QuiNAc biosynthesis, UDP-GlcNAc => UDP-QuiNAc (module M01009, complete in this genome)]
1) UDP-N-acetyl-alpha-D-glucosamine => UDP-2-acetamido-4-dehydro-2,6-dideoxyglucose. UDP-N-acetyl-alpha-D-glucosamine <=> UDP-2-acetamido-4-dehydro-2,6-dideoxyglucose + H2O (R10266, EC 4.2.1.135). Catalysed by UDP-N-acetylglucosamine 4,6-dehydratase: wbpM_1 (POS17_4379).
2) UDP-2-acetamido-4-dehydro-2,6-dideoxyglucose => UDP-2-acetamido-2,6-dideoxy-alpha-D-glucose. UDP-2-acetamido-4-dehydro-2,6-dideoxyglucose + NADPH + H+ <=> UDP-2-acetamido-2,6-dideoxy-alpha-D-glucose + NADP+ (R12556, EC 1.1.1.426). Catalysed by UDP-N-acetyl-alpha-D-quinovosamine dehydrogenase: wbpV (POS17_4381). Alternatively: UDP-2-acetamido-4-dehydro-2,6-dideoxyglucose + NADH + H+ <=> UDP-2-acetamido-2,6-dideoxy-alpha-D-glucose + NAD+ (R12760, EC 1.1.1.426). Catalysed by UDP-N-acetyl-alpha-D-quinovosamine dehydrogenase: wbpV.

[GDP-Man biosynthesis, Fru-6P => GDP-Man (module M01000, complete in this genome)]
1) D-Fructose 6-phosphate <=> D-Mannose 6-phosphate. D-Mannose 6-phosphate <=> D-Fructose 6-phosphate (R00772, EC 5.3.1.8). Catalysed by mannose-1-phosphate guanylyltransferase / mannose-6-phosphate isomerase: POS17_1019, POS17_4296.
2) D-Mannose 6-phosphate <=> D-Mannose 1-phosphate (R01818, EC 5.4.2.8). Catalysed by phosphomannomutase / phosphoglucomutase: POS17_6011.
3) D-Mannose 1-phosphate => GDP-mannose. GTP + D-Mannose 1-phosphate <=> Diphosphate + GDP-mannose (R00885, EC 2.7.7.13). Catalysed by mannose-1-phosphate guanylyltransferase / mannose-6-phosphate isomerase: POS17_1019, POS17_4296.

[ADP-LDmanHep biosynthesis, sedoheptulose-7P => ADP-LDmanHep (module M00064, partly present)]
1) Sedoheptulose 7-phosphate <=> D-glycero-beta-D-manno-Heptose 7-phosphate (R05645, EC 5.3.1.28). Catalysed by D-sedoheptulose 7-phosphate isomerase: POS17_5054.
2) D-glycero-beta-D-manno-Heptose 7-phosphate => D-glycero-beta-D-manno-Heptose 1,7-bisphosphate. ATP + D-glycero-beta-D-manno-Heptose 7-phosphate <=> ADP + D-glycero-beta-D-manno-Heptose 1,7-bisphosphate (R05646, EC 2.7.1.167). Catalysed by D-beta-D-heptose 7-phosphate kinase / D-beta-D-heptose 1-phosphate adenosyltransferase: POS17_0523.
3) D-glycero-beta-D-manno-Heptose 1,7-bisphosphate => D-glycero-beta-D-manno-Heptose 1-phosphate. D-glycero-beta-D-manno-Heptose 1,7-bisphosphate + H2O <=> D-glycero-beta-D-manno-Heptose 1-phosphate + Orthophosphate (R05647, EC 3.1.3.82). Catalysed by D-glycero-D-manno-heptose 1,7-bisphosphate phosphatase: POS17_0016.
4) D-glycero-beta-D-manno-Heptose 1-phosphate => ADP-D-glycero-beta-D-manno-heptose. ATP + D-glycero-beta-D-manno-Heptose 1-phosphate <=> Diphosphate + ADP-D-glycero-beta-D-manno-heptose (R05644, EC 2.7.7.70). Catalysed by D-beta-D-heptose 7-phosphate kinase / D-beta-D-heptose 1-phosphate adenosyltransferase: POS17_0523.
5) ADP-D-glycero-beta-D-manno-heptose => ADP-L-glycero-beta-D-manno-heptose. Reaction R05176. No gene is listed for this step.

[CDP-Abe biosynthesis, Glc-1P => CDP-Abe (module M01030, partly present)]
1) D-Glucose 1-phosphate => CDP-glucose. CTP + D-Glucose 1-phosphate <=> Diphosphate + CDP-glucose (R00956, EC 2.7.7.33). Catalysed by glucose-1-phosphate cytidylyltransferase: rfbF (POS17_1643).
2) CDP-glucose => CDP-4-dehydro-6-deoxy-D-glucose. CDP-glucose <=> CDP-4-dehydro-6-deoxy-D-glucose + H2O (R02426, EC 4.2.1.45). Catalysed by CDP-glucose 4,6-dehydratase: rfbG (POS17_1644).
3) CDP-4-dehydro-6-deoxy-D-glucose => CDP-4-dehydro-3,6-dideoxy-D-glucose. CDP-4-dehydro-3,6-dideoxy-D-glucose + NAD+ + H2O <=> CDP-4-dehydro-6-deoxy-D-glucose + NADH + H+ (R03391, EC 1.17.1.1). Catalysed by CDP-4-dehydro-6-deoxyglucose reductase, E3: POS17_5924. Alternatively: CDP-4-dehydro-3,6-dideoxy-D-glucose + NADP+ + H2O <=> CDP-4-dehydro-6-deoxy-D-glucose + NADPH + H+ (R03392, EC 1.17.1.1). Catalysed by CDP-4-dehydro-6-deoxyglucose reductase, E3: POS17_5924.
4) CDP-4-dehydro-3,6-dideoxy-D-glucose => CDP-abequose. Reaction R08711. No gene is listed for this step.

[UDP-ManNAc3NAcA biosynthesis, UDP-GlcNAc => UDP-ManNAc3NAcA (module M01035, partly present)]
1) UDP-N-acetyl-alpha-D-glucosamine => UDP-N-acetyl-2-amino-2-deoxy-D-glucuronate. UDP-N-acetyl-alpha-D-glucosamine + 2 NAD+ + H2O <=> UDP-N-acetyl-2-amino-2-deoxy-D-glucuronate + 2 NADH + 2 H+ (R00421, EC 1.1.1.136). Catalysed by UDP-N-acetyl-D-glucosamine dehydrogenase: POS17_4986.
2) UDP-N-acetyl-2-amino-2-deoxy-D-glucuronate => UDP-2-acetamido-2-deoxy-alpha-D-ribo-hex-3-uluronate. UDP-N-acetyl-2-amino-2-deoxy-D-glucuronate + NAD+ <=> UDP-2-acetamido-2-deoxy-alpha-D-ribo-hex-3-uluronate + NADH + H+ (R10140, EC 1.1.1.335). Catalysed by UDP-N-acetyl-2-amino-2-deoxyglucuronate dehydrogenase: POS17_4987.
3) UDP-2-acetamido-2-deoxy-alpha-D-ribo-hex-3-uluronate => UDP-2-acetamido-3-amino-2,3-dideoxy-alpha-D-glucuronate. UDP-2-acetamido-2-deoxy-alpha-D-ribo-hex-3-uluronate + L-Glutamate <=> UDP-2-acetamido-3-amino-2,3-dideoxy-alpha-D-glucuronate + 2-Oxoglutarate (R10141, EC 2.6.1.98). Catalysed by UDP-2-acetamido-2-deoxy-ribo-hexuluronate aminotransferase: POS17_4989.
4) UDP-2-acetamido-3-amino-2,3-dideoxy-alpha-D-glucuronate => UDP-2,3-diacetamido-2,3-dideoxy-alpha-D-glucuronate. Acetyl-CoA + UDP-2-acetamido-3-amino-2,3-dideoxy-alpha-D-glucuronate <=> CoA + UDP-2,3-diacetamido-2,3-dideoxy-alpha-D-glucuronate (R10100, EC 2.3.1.201). Catalysed by UDP-2-acetamido-3-amino-2,3-dideoxy-glucuronate N-acetyltransferase: POS17_4988.
5) UDP-2,3-diacetamido-2,3-dideoxy-alpha-D-glucuronate => UDP-2,3-diacetamido-2,3-dideoxy-alpha-D-mannuronate. Reaction R09600. No gene is listed for this step.

[UDP-L-FucNAc biosynthesis, UDP-GlcNAc => UDP-L-FucNAc (module M00923, partly present)]
1) UDP-N-acetyl-alpha-D-glucosamine => UDP-2-acetamido-2,6-dideoxy-beta-L-arabino-hexos-4-ulose. UDP-N-acetyl-alpha-D-glucosamine <=> UDP-2-acetamido-2,6-dideoxy-beta-L-arabino-hexos-4-ulose + H2O (R09697, EC 4.2.1.115). Catalysed by UDP-N-acetylglucosamine 4,6-dehydratase: POS17_4983.
2) UDP-2-acetamido-2,6-dideoxy-beta-L-arabino-hexos-4-ulose => UDP-2-acetamido-2,6-dideoxy-beta-L-lyxo-4-hexulose. Reaction R12553. No gene is listed for this step.
3) UDP-2-acetamido-2,6-dideoxy-beta-L-lyxo-4-hexulose => UDP-2-acetamido-2,6-dideoxy-beta-L-talose. Reaction R12552. No gene is listed for this step.
4) UDP-2-acetamido-2,6-dideoxy-beta-L-talose <=> UDP-N-acetyl-beta-L-fucosamine (R10676, EC 5.1.3.28). Catalysed by UDP-N-acetyl-L-fucosamine synthase: POS17_4982.

[GDP-DDmanHep biosynthesis, sedoheptulose-7P => GDP-DDmanHep (module M01028, partly present)]
1) Sedoheptulose 7-phosphate <=> D-glycero-alpha-D-manno-Heptose 7-phosphate (R09769, EC 5.3.1.28). Catalysed by D-sedoheptulose 7-phosphate isomerase: POS17_5054.
2) D-glycero-alpha-D-manno-Heptose 7-phosphate => D-glycero-alpha-D-manno-Heptose 1,7-bisphosphate. Reaction R09770. No gene is listed for this step.
3) D-glycero-alpha-D-manno-Heptose 1,7-bisphosphate => D-glycero-alpha-D-manno-Heptose 1-phosphate. D-glycero-alpha-D-manno-Heptose 1,7-bisphosphate + H2O <=> D-glycero-alpha-D-manno-Heptose 1-phosphate + Orthophosphate (R09771, EC 3.1.3.83). Catalysed by D-glycero-D-manno-heptose 1,7-bisphosphate phosphatase: POS17_0016.
4) D-glycero-alpha-D-manno-Heptose 1-phosphate => GDP-D-glycero-alpha-D-manno-heptose. Reaction R09772. No gene is listed for this step.

[Further reactions]
* Pseudaminic acid => CMP-pseudaminic acid. Pseudaminic acid + CTP <=> CMP-pseudaminic acid + Diphosphate (R09843, EC 2.7.7.81). Catalysed by pseudaminic acid cytidylyltransferase: pseF (POS17_1652).
* GDP-4-dehydro-6-deoxy-D-mannose => GDP-4-amino-4,6-dideoxy-alpha-D-mannose. GDP-4-amino-4,6-dideoxy-alpha-D-mannose + 2-Oxoglutarate <=> GDP-4-dehydro-6-deoxy-D-mannose + L-Glutamate (R10460, EC 2.6.1.102). Catalysed by perosamine synthetase: POS17_3025.
* UDP-glucuronate <=> UDP-D-galacturonate (R01385, EC 5.1.3.6). Catalysed by UDP-glucuronate 4-epimerase: POS17_3084.
* UDP-N-acetyl-alpha-D-glucosamine <=> UDP-N-acetyl-D-mannosamine (R00420, EC 5.1.3.14). Catalysed by UDP-N-acetylglucosamine 2-epimerase (non-hydrolysing): wecB (POS17_0797), wecB (POS17_3761), POS17_4982.
* UDP-glucose <=> UDP-alpha-D-galactose (R00291, EC 5.1.3.2). Catalysed by UDP-glucose 4-epimerase: POS17_2950, POS17_5482.
* GDP-mannose => GDP-D-mannuronate. GDP-mannose + H2O + 2 NAD+ <=> GDP-D-mannuronate + 2 NADH + 2 H+ (R00880, EC 1.1.1.132). Catalysed by GDP-mannose 6-dehydrogenase: POS17_1030.
* alpha-D-Glucose 6-phosphate <=> D-Fructose 6-phosphate (R13199, EC 5.3.1.9). Catalysed by glucose-6-phosphate isomerase: pgi (POS17_5246).
* N-Acetyl-D-glucosamine => N-Acetyl-alpha-D-glucosamine 1-phosphate. N-Acetyl-D-glucosamine + ATP <=> N-Acetyl-alpha-D-glucosamine 1-phosphate + ADP (R08968, EC 2.7.1.162, 2.7.1.-). Catalysed by N-acetylmuramate 1-kinase: POS17_5577.
* D-Fructose => D-Fructose 6-phosphate. ATP + D-Fructose <=> ADP + D-Fructose 6-phosphate (R00760, EC 2.7.1.4). Catalysed by fructokinase: POS17_3081.

[Modules complete in this genome]
* CMP-KDO biosynthesis, ribulose-5P => CMP-KDO (M00063)
* UDP-Glc biosynthesis, Glc => UDP-Glc (M00549)
* Und-P-alpha-L-Ara4N biosynthesis, UDP-Glc => UDP-L-Ara4FN => Und-P-alpha-L-Ara4N (M00761)
* dTDP-L-Rha biosynthesis, Glc-1P => dTDP-L-Rha (M00793)
* UDP-GlcNAc biosynthesis, prokaryotes, Fru-6P => UDP-GlcNAc (M00909)
* UDP-MurNAc biosynthesis, Fru-6P => UDP-MurNAc (M00995)
* UDP-GlcA/GalA biosynthesis, UDP-Glc => UDP-GlcA => UDP-GalA (M00999)
* UDP-QuiNAc biosynthesis, UDP-GlcNAc => UDP-QuiNAc (M01009)
* UDP-MurNAc biosynthesis, anhMurNAc => UDP-MurNAc (M00996)
* GDP-Man biosynthesis, Fru-6P => GDP-Man (M01000)
